A KEGG organism pathway
Organism: Niallia sp. Man26 (Prokaryotes > Bacteria > Bacilli > Niallia)
The steps and any description are KEGG's general ones. This genome's genes are matched to them by orthology.
Only part of this genome's gene assignments is listed here.

[Reaction sequence 1 (genes listed for only part of it)]
Step 1: alpha-D-Glucose => alpha-D-Glucose 6-phosphate. Reaction R01786 or R02189 or R09085.
Step 2: alpha-D-Glucose 6-phosphate <=> D-Fructose 6-phosphate. Reaction R13199.
Step 3: D-Fructose 6-phosphate => D-Fructose 1,6-bisphosphate. Reaction R00756 or R05805.
Step 4: D-Fructose 1,6-bisphosphate <=> Glycerone phosphate + D-Glyceraldehyde 3-phosphate (R01068, EC 4.1.2.13). Catalysed by fructose-bisphosphate aldolase, class II: L8T27_017485.
Step 5: Glycerone phosphate <=> D-Glyceraldehyde 3-phosphate. D-Glyceraldehyde 3-phosphate <=> Glycerone phosphate (R01015, EC 5.3.1.1). Catalysed by triosephosphate isomerase (TIM): tpiA (L8T27_016410).
Step 6: D-Glyceraldehyde 3-phosphate <=> 3-Phospho-D-glyceroyl phosphate. D-Glyceraldehyde 3-phosphate + Orthophosphate + NAD+ <=> 3-Phospho-D-glyceroyl phosphate + NADH + H+ (R01061, EC 1.2.1.12). Catalysed by glyceraldehyde 3-phosphate dehydrogenase (phosphorylating): gap (L8T27_016420).
Step 7: 3-Phospho-D-glyceroyl phosphate <=> 3-Phospho-D-glycerate. ATP + 3-Phospho-D-glycerate <=> ADP + 3-Phospho-D-glyceroyl phosphate (R01512, EC 2.7.2.3). Catalysed by phosphoglycerate kinase: L8T27_016415.
Step 8: 3-Phospho-D-glycerate <=> 2-Phospho-D-glycerate. 2-Phospho-D-glycerate <=> 3-Phospho-D-glycerate (R01518, EC 5.4.2.12). Catalysed by 2,3-bisphosphoglycerate-independent phosphoglycerate mutase: gpmI (L8T27_016405).
Step 9: 2-Phospho-D-glycerate <=> Phosphoenolpyruvate. 2-Phospho-D-glycerate <=> Phosphoenolpyruvate + H2O (R00658, EC 4.2.1.11). Catalysed by enolase 1/2/3: eno (L8T27_016400).
Step 10: Phosphoenolpyruvate => Pyruvate. ATP + Pyruvate <=> ADP + Phosphoenolpyruvate (R00200, EC 2.7.1.40). Catalysed by pyruvate kinase: pyk (L8T27_014750), pyk (L8T27_016070).

[Reaction sequence 2]
Step 1: beta-D-Glucose 6-phosphate => D-Glucono-1,5-lactone 6-phosphate. beta-D-Glucose 6-phosphate + NADP+ <=> D-Glucono-1,5-lactone 6-phosphate + NADPH + H+ (R02736, EC 1.1.1.363, 1.1.1.49). Catalysed by glucose-6-phosphate 1-dehydrogenase: zwf (L8T27_012900), zwf (L8T27_016260). Alternatively: beta-D-Glucose 6-phosphate + NAD+ <=> D-Glucono-1,5-lactone 6-phosphate + NADH + H+ (R10907, EC 1.1.1.363). Catalysed by glucose-6-phosphate 1-dehydrogenase: zwf.
Step 2: D-Glucono-1,5-lactone 6-phosphate => 6-Phospho-D-gluconate. D-Glucono-1,5-lactone 6-phosphate + H2O <=> 6-Phospho-D-gluconate (R02035, EC 3.1.1.31). Catalysed by 6-phosphogluconolactonase: L8T27_003045.
Step 3: 6-Phospho-D-gluconate => D-Ribulose 5-phosphate. 6-Phospho-D-gluconate + NADP+ <=> D-Ribulose 5-phosphate + CO2 + NADPH + H+ (R01528, EC 1.1.1.44). Catalysed by 6-phosphogluconate dehydrogenase: gnd (L8T27_004865), gndA (L8T27_012910), gnd (L8T27_016255). Alternatively: 6-Phospho-D-gluconate + NAD+ <=> D-Ribulose 5-phosphate + CO2 + NADH + H+ (R10221, EC 1.1.1.343). Catalysed by 6-phosphogluconate dehydrogenase: gnd, gndA.

[Reaction sequence 3 (genes listed for only part of it)]
Step 1: 2-Oxoglutarate + Enzyme N6-(lipoyl)lysine => [Dihydrolipoyllysine-residue succinyltransferase] S-succinyldihydrolipoyllysine. Reaction R00621 then R03316 or R01700.
Step 2: [Dihydrolipoyllysine-residue succinyltransferase] S-succinyldihydrolipoyllysine => Succinyl-CoA + Enzyme N6-(dihydrolipoyl)lysine. Succinyl-CoA + Enzyme N6-(dihydrolipoyl)lysine <=> CoA + [Dihydrolipoyllysine-residue succinyltransferase] S-succinyldihydrolipoyllysine (R02570, EC 2.3.1.61). Catalysed by 2-oxoglutarate dehydrogenase E2 component (dihydrolipoamide succinyltransferase): odhB (L8T27_009185).
Step 3: Enzyme N6-(dihydrolipoyl)lysine => Enzyme N6-(lipoyl)lysine. Enzyme N6-(dihydrolipoyl)lysine + NAD+ <=> Enzyme N6-(lipoyl)lysine + NADH + H+ (R07618, EC 1.8.1.4). Catalysed by dihydrolipoyl dehydrogenase: lpdA (L8T27_006430), lpdA (L8T27_010395), lpdA (L8T27_012975).
Step 4: Succinyl-CoA <=> Succinate. ATP + Succinate + CoA <=> ADP + Orthophosphate + Succinyl-CoA (R00405, EC 6.2.1.5). Catalysed by succinyl-CoA synthetase alpha subunit: sucD (L8T27_007045); succinyl-CoA synthetase beta subunit: sucC (L8T27_007040).
Step 5: Succinate <=> Fumarate. Quinone + Succinate <=> Hydroquinone + Fumarate (R02164, EC 1.3.5.1). Catalysed by succinate dehydrogenase flavoprotein subunit: sdhA (L8T27_014515); succinate dehydrogenase iron-sulfur subunit: sdhB (L8T27_014510).
Step 6: Fumarate <=> (S)-Malate. (S)-Malate <=> Fumarate + H2O (R01082, EC 4.2.1.2). Catalysed by fumarate hydratase, class II: fumC (L8T27_011255).
Step 7: (S)-Malate <=> Oxaloacetate. (S)-Malate + NAD+ <=> Oxaloacetate + NADH + H+ (R00342, EC 1.1.1.37). Catalysed by malate dehydrogenase: mdh (L8T27_014710).

[Reaction sequence 4 (genes listed for only part of it)]
Step 1: D-Ribulose 5-phosphate + Formaldehyde <=> D-arabino-Hex-3-ulose 6-phosphate (R05338, EC 4.1.2.43). Catalysed by 3-hexulose-6-phosphate synthase: hxlA (L8T27_016035).
Step 2: D-arabino-Hex-3-ulose 6-phosphate <=> D-Fructose 6-phosphate (R05339, EC 5.3.1.27). Catalysed by 6-phospho-3-hexuloisomerase: hxlB (L8T27_016040).
Step 3: D-Fructose 6-phosphate => D-Fructose 1,6-bisphosphate. Reaction R00756.
Step 4: D-Fructose 1,6-bisphosphate <=> D-Glyceraldehyde 3-phosphate. Reaction R01068 (L8T27_017485), as in step 4 of reaction sequence 1.

[Reaction sequence 5]
Step 1: Oxaloacetate + Acetyl-CoA <=> Citrate. Citrate + CoA <=> Acetyl-CoA + H2O + Oxaloacetate (R00351, EC 2.3.3.5). Catalysed by 2-methylcitrate synthase: citZ (L8T27_014720).
Step 2: Citrate => Isocitrate. Citrate <=> cis-Aconitate + H2O (R01325, EC 4.2.1.3). Catalysed by aconitate hydratase A / 2-methylisocitrate dehydratase: acnA (L8T27_009000). Then: Isocitrate <=> cis-Aconitate + H2O (R01900, EC 4.2.1.3). Catalysed by aconitate hydratase A / 2-methylisocitrate dehydratase: acnA. Alternatively: Citrate <=> Isocitrate (R01324, EC 4.2.1.3). Catalysed by aconitate hydratase A / 2-methylisocitrate dehydratase: acnA.
Step 3: Isocitrate => 2-Oxoglutarate. Isocitrate + NADP+ <=> Oxalosuccinate + NADPH + H+ (R01899, EC 1.1.1.42). Catalysed by isocitrate dehydrogenase: icd (L8T27_014715). Then: Oxalosuccinate <=> 2-Oxoglutarate + CO2 (R00268, EC 1.1.1.42). Catalysed by isocitrate dehydrogenase: icd. Alternatively: Isocitrate + NADP+ <=> 2-Oxoglutarate + CO2 + NADPH + H+ (R00267, EC 1.1.1.42). Catalysed by isocitrate dehydrogenase: icd.

[Reaction sequence 6]
Step 1: L-Serine => O-Acetyl-L-serine. L-Serine + Acetyl-CoA <=> O-Acetyl-L-serine + CoA (R00586, EC 2.3.1.30). Catalysed by serine O-acetyltransferase: cysE (L8T27_000595).
Step 2: O-Acetyl-L-serine + Hydrogen sulfide => L-Cysteine. O-Acetyl-L-serine + Hydrogen sulfide <=> L-Cysteine + Acetate (R00897, EC 2.5.1.47). Catalysed by cysteine synthase: cysK (L8T27_000425), cysK (L8T27_015075).

[Reaction sequence 7 (genes listed for only part of it)]
Step 1: beta-D-Glucose 6-phosphate => D-Glucono-1,5-lactone 6-phosphate. Reaction R02736 (zwf), as in step 1 of reaction sequence 2. Alternatively: Reaction R10907 (zwf), as in step 1 of reaction sequence 2.
Step 2: D-Glucono-1,5-lactone 6-phosphate => 6-Phospho-D-gluconate. Reaction R02035 (L8T27_003045), as in step 2 of reaction sequence 2.
Step 3: 6-Phospho-D-gluconate => D-Ribulose 5-phosphate. Reaction R01528 (gnd, gndA), as in step 3 of reaction sequence 2. Alternatively: Reaction R10221 (gnd, gndA), as in step 3 of reaction sequence 2.
Step 4: D-Ribulose 5-phosphate <=> D-Xylulose 5-phosphate (R01529, EC 5.1.3.1). Catalysed by ribulose-phosphate 3-epimerase: rpe (L8T27_005015).
Step 5: From the product of step 3: D-Ribulose 5-phosphate <=> D-Ribose 5-phosphate. D-Ribose 5-phosphate <=> D-Ribulose 5-phosphate (R01056, EC 5.3.1.6). Catalysed by ribose 5-phosphate isomerase A: rpiA (L8T27_016640); ribose 5-phosphate isomerase B: rpiB (L8T27_016695), rpiB (L8T27_017865), rpiB (L8T27_018225).
Step 6: D-Ribose 5-phosphate + D-Xylulose 5-phosphate <=> Sedoheptulose 7-phosphate + D-Glyceraldehyde 3-phosphate. Reaction R01641.
Step 7: Sedoheptulose 7-phosphate + D-Glyceraldehyde 3-phosphate <=> D-Erythrose 4-phosphate + D-Fructose 6-phosphate. Reaction R08575.
Step 8: D-Erythrose 4-phosphate + D-Xylulose 5-phosphate <=> D-Fructose 6-phosphate + D-Glyceraldehyde 3-phosphate. Reaction R01067.
Step 9: D-Fructose 6-phosphate <=> alpha-D-Glucose 6-phosphate. Reaction R13199.
Step 10: alpha-D-Glucose 6-phosphate => beta-D-Glucose 6-phosphate. Reaction R02739.

[Reaction sequence 8]
Step 1: Glycine + Lipoylprotein <=> [Protein]-S8-aminomethyldihydrolipoyllysine + CO2 (R03425, EC 1.4.4.2). Catalysed by glycine cleavage system P protein (glycine dehydrogenase) subunit 1: gcvPA (L8T27_013205).
Step 2: [Protein]-S8-aminomethyldihydrolipoyllysine + Tetrahydrofolate <=> Dihydrolipoylprotein + 5,10-Methylenetetrahydrofolate + Ammonia (R04125, EC 2.1.2.10). Catalysed by glycine cleavage system T protein (aminomethyltransferase): gcvT (L8T27_013210).
Step 3: Dihydrolipoylprotein => Lipoylprotein. Dihydrolipoylprotein + NAD+ <=> Lipoylprotein + NADH + H+ (R03815, EC 1.8.1.4). Catalysed by dihydrolipoyl dehydrogenase: lpdA.
Step 4: From the substrate of step 2: Glycine + Tetrahydrofolate => Ammonia + 5,10-Methylenetetrahydrofolate. Glycine + Tetrahydrofolate + NAD+ <=> 5,10-Methylenetetrahydrofolate + Ammonia + CO2 + NADH + H+ (R01221, EC 1.4.1.27). Catalysed by glycine cleavage system P protein (glycine dehydrogenase) subunit 1: gcvPA; dihydrolipoyl dehydrogenase: lpdA; glycine cleavage system T protein (aminomethyltransferase): gcvT; glycine cleavage system H protein: gcvH (L8T27_015895).

[Further reactions]
- Acetyl-CoA => Malonyl-CoA. ATP + Acetyl-CoA + HCO3- <=> ADP + Orthophosphate + Malonyl-CoA (R00742, EC 6.4.1.2). Catalysed by acetyl-CoA carboxylase, biotin carboxylase subunit: accC (L8T27_013080); acetyl-CoA carboxylase carboxyl transferase subunit alpha: accA (L8T27_014760); acetyl-CoA carboxylase carboxyl transferase subunit beta: accD (L8T27_014765); acetyl-CoA carboxylase biotin carboxyl carrier protein: accB (L8T27_013085).
- (S)-3-Hydroxybutanoyl-CoA <=> Acetoacetyl-CoA. (S)-3-Hydroxybutanoyl-CoA + NAD+ <=> Acetoacetyl-CoA + NADH + H+ (R01975, EC 1.1.1.35). Catalysed by 3-hydroxyacyl-CoA dehydrogenase: L8T27_015910.
- Phosphoenolpyruvate => Oxaloacetate. Orthophosphate + Oxaloacetate <=> H2O + Phosphoenolpyruvate + CO2 (R00345, EC 4.1.1.31). Catalysed by phosphoenolpyruvate carboxylase: ppc (L8T27_010645).
- D-Erythrose 4-phosphate + Glycerone phosphate => Sedoheptulose 1,7-bisphosphate. Sedoheptulose 1,7-bisphosphate <=> Glycerone phosphate + D-Erythrose 4-phosphate (R01829, EC 4.1.2.13). Catalysed by fructose-bisphosphate aldolase, class II: L8T27_017485.
- Hydrogen peroxide => Oxygen. 2 Hydrogen peroxide <=> Oxygen + 2 H2O (R00009, EC 1.11.1.6). Catalysed by catalase: katA (L8T27_016115).
- Acetyl phosphate <=> Acetyl-CoA. Acetyl-CoA + Orthophosphate <=> CoA + Acetyl phosphate (R00230, EC 2.3.1.8). Catalysed by phosphate acetyltransferase: pta (L8T27_018425).
- 3-Oxopropanoate => Acetyl-CoA. 3-Oxopropanoate + CoA + NAD+ <=> Acetyl-CoA + CO2 + NADH + H+ (R00705, EC 1.2.1.18, 1.2.1.27). Catalysed by malonate-semialdehyde dehydrogenase (acetylating) / methylmalonate-semialdehyde dehydrogenase: iolA (L8T27_005150).
- 3-Oxopropanoate => Acetyl-CoA. 3-Oxopropanoate + CoA + NADP+ <=> Acetyl-CoA + CO2 + NADPH + H+ (R00706, EC 1.2.1.18). Catalysed by malonate-semialdehyde dehydrogenase (acetylating) / methylmalonate-semialdehyde dehydrogenase: iolA.
- 2-Dehydro-3-deoxy-D-gluconate => 2-Dehydro-3-deoxy-6-phospho-D-gluconate. ATP + 2-Dehydro-3-deoxy-D-gluconate <=> ADP + 2-Dehydro-3-deoxy-6-phospho-D-gluconate (R01541, EC 2.7.1.45). Catalysed by 2-dehydro-3-deoxygluconokinase: L8T27_002220, L8T27_025520.
- 3-Phosphonooxypyruvate => O-Phospho-L-serine. O-Phospho-L-serine + 2-Oxoglutarate <=> 3-Phosphonooxypyruvate + L-Glutamate (R04173, EC 2.6.1.52). Catalysed by phosphoserine aminotransferase: serC (L8T27_003790).
- (Z)-But-2-ene-1,2,3-tricarboxylate <=> (2S,3R)-3-Hydroxybutane-1,2,3-tricarboxylate. (2S,3R)-3-Hydroxybutane-1,2,3-tricarboxylate <=> (Z)-But-2-ene-1,2,3-tricarboxylate + H2O (R04425, EC 4.2.1.99). Catalysed by aconitate hydratase A / 2-methylisocitrate dehydratase: acnA.
- Pyruvate => Acetyl-CoA. Pyruvate + CoA + NAD+ <=> Acetyl-CoA + CO2 + NADH + H+ (R00209, EC 1.2.1.104). Catalysed by pyruvate dehydrogenase E1 component subunit alpha: pdhA (L8T27_006415); pyruvate dehydrogenase E1 component subunit beta: L8T27_006420; dihydrolipoyl dehydrogenase: lpdA.
- 2-Oxoglutarate => Succinyl-CoA. 2-Oxoglutarate + CoA + NAD+ <=> Succinyl-CoA + CO2 + NADH + H+ (R08549, EC 1.2.1.105). Catalysed by dihydrolipoyl dehydrogenase: lpdA; 2-oxoglutarate dehydrogenase E2 component (dihydrolipoamide succinyltransferase): odhB.
- L-Serine => Ammonia + Pyruvate. L-Serine <=> Pyruvate + Ammonia (R00220, EC 4.3.1.17, 4.3.1.19). Catalysed by L-serine dehydratase: sdaAB (L8T27_006910), sdaAA (L8T27_006915); threonine dehydratase: ilvA (L8T27_011965).
- D-Gluconic acid => 6-Phospho-D-gluconate. ATP + D-Gluconic acid <=> ADP + 6-Phospho-D-gluconate (R01737, EC 2.7.1.12). Catalysed by gluconokinase: gntK (L8T27_004870).
- Links beta-D-Glucose and D-Glucono-1,5-lactone. beta-D-Glucose + NAD+ <=> D-Glucono-1,5-lactone + NADH + H+ (R01520, EC 1.1.1.47). Catalysed by glucose 1-dehydrogenase: gdh (L8T27_005860).
- Links beta-D-Glucose and D-Glucono-1,5-lactone. beta-D-Glucose + NADP+ <=> D-Glucono-1,5-lactone + NADPH + H+ (R01521, EC 1.1.1.47). Catalysed by glucose 1-dehydrogenase: gdh.

This pathway is Carbon metabolism - Niallia sp. Man26.
KEGG pathway nil01200
Class: Pathway map

[Modules complete in this genome]
- Cysteine biosynthesis, serine => cysteine (M00021)
- Formaldehyde assimilation, ribulose monophosphate pathway (M00345)
- Citrate cycle, first carbon oxidation, oxaloacetate => 2-oxoglutarate (M00010)
- Citrate cycle, second carbon oxidation, 2-oxoglutarate => oxaloacetate (M00011)
- Glycolysis, core module involving three-carbon compounds (M00002)
- Pentose phosphate pathway, oxidative phase, glucose-6P => ribulose-5P (M00006)
- Glycolysis (Embden-Meyerhof pathway), glucose => pyruvate (M00001)
- Phosphate acetyltransferase-acetate kinase pathway, acetyl-CoA => acetate (M00579)
- Pentose phosphate pathway, archaea, fructose-6P => ribose-5P (M00580)
- CAM (Crassulacean acid metabolism), dark (M00168)
